dTDP-L-rhamnose biosynthesis in an organism or community that the file does not name
Subsystem of SRR22360819_bin.4 (ParkinsonLab/Chicken_microbiome), a genome-scale metabolic model of an organism or community that the file does not name. It holds 5 reactions and 1 gene.

- Glucose-1-phosphate ⇌ D-glucose-6-phosphate in the cytosol. alpha-D-Glucose 1-phosphate 1,6-phosphomutase (EC 5.4.2.2, 2.7.5.1), encoded by k141_173562_12113_13705. KEGG R08639; MetaNetX MNXR102548.
- Ribose 1-phosphate ⇌ ribose-5-phosphate in the cytosol. D-Ribose 1,5-phosphomutase (EC 5.4.2.2, 2.7.5.1), encoded by k141_173562_12113_13705. MetaNetX MNXR106810.
- alpha-D-Hexose 1-phosphate ⇌ alpha-D-Hexose 6-phosphate in the cytosol. alpha-D-Hexose 1-phosphate 1,6-phosphomutase (EC 5.4.2.2, 2.7.5.1), encoded by k141_173562_12113_13705. KEGG R03319; MetaNetX MNXR108091.
- Glucose-1-phosphate ⇌ beta-D-Glucose 6-phosphate in the cytosol. alpha-D-glucose 1,6-phosphomutase (EC 5.4.2.2, 2.7.5.1), encoded by k141_173562_12113_13705.
- Ribose 1-phosphate ⇌ alpha-D-Ribose 5-phosphate in the cytosol. D-Ribose 1,5-phosphomutase (EC 5.4.2.2, 2.7.5.1), encoded by k141_173562_12113_13705.